Pathway: Cobalamin transport and metabolism - Rhizobium sp. 11515TR
KEGG pathway rhr04980
Organism: Rhizobium sp. 11515TR (Prokaryotes > Bacteria > Alphaproteobacteria > Rhizobium)
The steps and any description are KEGG's general ones. This genome's genes are matched to them by orthology.
Class: Organismal Systems > Digestive system

Interactions and regulation (reference wiring, genes placed by orthology)
- CKA34_19230 [MMAB] activates Cob(II)alamin by binding.
- Cobamide coenzyme activates CKA34_08210 [MUT]/CKA34_08215 [MUT].

Genes
- CKA34_19230: ATP:cob(I)alamin adenosyltransferase [K00798; EC 2.5.1.17]
- CKA34_08210: methylmalonyl-CoA mutase [K01847; EC 5.4.99.2]
- CKA34_08215: methylmalonyl-CoA mutase [K01847; EC 5.4.99.2]
- CKA34_14070: methionine synthase I [K00548; EC 2.1.1.13]
- CKA34_14145: methyltetrahydrofolate--corrinoid methyltransferase [K00548; EC 2.1.1.13]
- CKA34_15045: methionine synthase [K00548; EC 2.1.1.13]
